# Nitrotoluene degradation - Kosakonia sp. SMBL-WEM22
KEGG pathway kob00633
Organism: Kosakonia sp. SMBL-WEM22 (Prokaryotes > Bacteria > Enterobacteria > Kosakonia)
Genes are placed on KEGG's reference pathway by orthology. The organism may not use every step.
Class: Metabolism > Xenobiotics biodegradation and metabolism

[Reactions]
Trinitrotoluene => 4-Hydroxylamino-2,6-dinitrotoluene. Trinitrotoluene + 2 NADPH + 2 H+ <=> 4-Hydroxylamino-2,6-dinitrotoluene + 2 NADP+ + H2O (R08014, EC 1.-.-.-). Catalysed by nitroreductase: nfsA (HF650_08275); nitroreductase / dihydropteridine reductase: nfsB (HF650_00250); N-ethylmaleimide reductase: HF650_10535.
Trinitrotoluene => 4-Hydroxylamino-2,6-dinitrotoluene. Trinitrotoluene + 2 NADH + 2 H+ <=> 4-Hydroxylamino-2,6-dinitrotoluene + 2 NAD+ + H2O (R08017, EC 1.-.-.-). Catalysed by nitroreductase: nfsA; nitroreductase / dihydropteridine reductase: nfsB; N-ethylmaleimide reductase: HF650_10535.
Trinitrotoluene => 2-Hydroxylamino-4,6-dinitrotoluene. Trinitrotoluene + 2 NADH + 2 H+ <=> 2-Hydroxylamino-4,6-dinitrotoluene + 2 NAD+ + H2O (R08042, EC 1.-.-.-). Catalysed by nitroreductase: nfsA; nitroreductase / dihydropteridine reductase: nfsB; N-ethylmaleimide reductase: HF650_10535.
